Nicotinate and nicotinamide metabolism - Microbacterium sp. PAMC 28756
KEGG pathway mip00760
Organism: Microbacterium sp. PAMC 28756 (Prokaryotes > Bacteria > Actinomycetota > Microbacterium)
Projected from a reference pathway through KEGG orthologs, so not all of it need apply to this organism.
Class: Metabolism > Metabolism of cofactors and vitamins

NAD biosynthesis, aspartate => quinolinate => NAD (module M00115, complete in this genome)
1) L-Aspartate => Iminoaspartate. L-Aspartate + Oxygen <=> Iminoaspartate + Hydrogen peroxide (R00481, EC 1.4.3.16). Catalysed by L-aspartate oxidase: AXH82_12050.
2) Iminoaspartate => Quinolinate. Quinolinate + 2 H2O + Orthophosphate <=> Iminoaspartate + Glycerone phosphate (R04292, EC 2.5.1.72). Catalysed by quinolinate synthase: AXH82_12055.
3) Quinolinate => Nicotinate D-ribonucleotide. Nicotinate D-ribonucleotide + Diphosphate + CO2 <=> Quinolinate + 5-Phospho-alpha-D-ribose 1-diphosphate (R03348, EC 2.4.2.19). Catalysed by nicotinate-nucleotide pyrophosphorylase (carboxylating): AXH82_12045.
4) Nicotinate D-ribonucleotide <=> Deamino-NAD+. ATP + Nicotinate D-ribonucleotide <=> Diphosphate + Deamino-NAD+ (R03005, EC 2.7.7.18). Catalysed by nicotinate-nucleotide adenylyltransferase: AXH82_16185.
5) Deamino-NAD+ => NAD+. ATP + Deamino-NAD+ + Ammonia <=> AMP + Diphosphate + NAD+ (R00189, EC 6.3.1.5). Catalysed by NAD+ synthase: AXH82_09975.

Further reactions
  Succinate semialdehyde => Succinate. Succinate semialdehyde + NAD+ + H2O <=> Succinate + NADH + H+ (R00713, EC 1.2.1.16). Catalysed by succinate-semialdehyde dehydrogenase / glutarate-semialdehyde dehydrogenase: AXH82_02635, AXH82_02640.
  Succinate semialdehyde => Succinate. Succinate semialdehyde + NADP+ + H2O <=> Succinate + NADPH + H+ (R00714, EC 1.2.1.16, 1.2.1.79). Catalysed by succinate-semialdehyde dehydrogenase / glutarate-semialdehyde dehydrogenase: AXH82_02635, AXH82_02640.
  Nicotinate D-ribonucleotide <=> Nicotinate. Nicotinate D-ribonucleotide + Diphosphate + ADP + Orthophosphate <=> Nicotinate + 5-Phospho-alpha-D-ribose 1-diphosphate + ATP + H2O + H+ (R01724, EC 6.3.4.21). Catalysed by nicotinate phosphoribosyltransferase: AXH82_00650.
  Nicotinate D-ribonucleotide => Nicotinate D-ribonucleoside. Nicotinate D-ribonucleotide + H2O <=> Nicotinate D-ribonucleoside + Orthophosphate (R03346, EC 3.1.3.5). Catalysed by 5'-nucleotidase: AXH82_10840; 5'-nucleotidase: AXH82_04860.
  Nicotinate D-ribonucleoside <=> Nicotinate. Nicotinate D-ribonucleoside + Orthophosphate <=> Nicotinate + alpha-D-Ribose 1-phosphate + H+ (R02295, EC 2.4.2.1). Catalysed by purine-nucleoside phosphorylase: AXH82_00730; purine-nucleoside phosphorylase: AXH82_08320.
  Deamino-NAD+ => Nicotinate D-ribonucleotide. Deamino-NAD+ + H2O <=> AMP + Nicotinate D-ribonucleotide (R03004, EC 3.6.1.22). Catalysed by NAD+ diphosphatase: AXH82_12305.
  Nicotinamide => Nicotinate. Nicotinamide + H2O <=> Nicotinate + Ammonia (R01268, EC 3.5.1.19). Catalysed by nicotinamidase/pyrazinamidase: AXH82_01770.
  NAD+ => Nicotinamide D-ribonucleotide. NAD+ + H2O <=> AMP + Nicotinamide D-ribonucleotide (R00103, EC 3.6.1.22). Catalysed by NAD+ diphosphatase: AXH82_12305.
  Nicotinamide D-ribonucleotide <=> NAD+. ATP + Nicotinamide D-ribonucleotide <=> Diphosphate + NAD+ (R00137, EC 2.7.7.18). Catalysed by nicotinate-nucleotide adenylyltransferase: AXH82_16185.
  NAD+ => NADP+. ATP + NAD+ <=> ADP + NADP+ (R00104, EC 2.7.1.23). Catalysed by NAD+ kinase: AXH82_00260.
  Nicotinamide D-ribonucleotide => Nicotinate D-ribonucleotide. Nicotinamide D-ribonucleotide + H2O <=> Nicotinate D-ribonucleotide + Ammonia (R02322, EC 3.5.1.42). Catalysed by nicotinamide-nucleotide amidase: AXH82_13580, AXH82_03360.
  Nicotinamide D-ribonucleotide => Nicotinamide-beta-riboside. Nicotinamide D-ribonucleotide + H2O <=> Nicotinamide-beta-riboside + Orthophosphate (R02323, EC 3.1.3.5). Catalysed by 5'-nucleotidase: AXH82_10840; 5'-nucleotidase: AXH82_04860.
  Nicotinamide-beta-riboside <=> Nicotinamide. Nicotinamide-beta-riboside + Orthophosphate <=> Nicotinamide + alpha-D-Ribose 1-phosphate (R02294, EC 2.4.2.1). Catalysed by purine-nucleoside phosphorylase: AXH82_00730; purine-nucleoside phosphorylase: AXH82_08320.

Modules complete in this genome
  NAD biosynthesis, aspartate => quinolinate => NAD (M00115)
